One subsystem of Achromobacter xylosoxidans AC5204_G1324 (cristalzucsd/Achromobacter_xylosoxidans), a genome-scale metabolic model of Achromobacter xylosoxidans: 76 reactions and 51 genes.
The model file names no subsystems; reactions are grouped by the subsystem or pathway that their identifiers have in BiGG, VMH, KEGG or MetaCyc, so a group may be only a fragment of its pathway.

reaction | equation | compartment | EC | gene rule | PMID
Hydrogen sulfide oxidation | 2 O2 + Hydrogen sulfide → 2 H+ + Sulfate | cytoplasm | - | - | -
O2 transport via diffusion (periplasm) | O2 [periplasm] ⇌ O2 [cytoplasm] | several | - | none (spontaneous) | -
FMNH2-dependent monooxygenase | O2 + Isethionic acid + Reduced FMN → H+ + Sulfite + H2O + FMN + Glycolaldehyde | cytoplasm | 1.14.14.5 | fig|222.462.peg.1494 | -
Fe-enterobactin transport via ABC system (periplasm) | ATP [cytoplasm] + H2O [cytoplasm] + Fe-enterobactin [periplasm] → H+ [cytoplasm] + ADP [cytoplasm] + Phosphate [cytoplasm] + Fe-enterobactin [cytoplasm] | several | 3.6.3.34 | (fig|222.462.peg.3353 and fig|222.462.peg.5688 and fig|222.462.peg.5689) or fig|222.462.peg.5692 | -
Fe-enterobactin reduction via nadph | Nicotinamide adenine dinucleotide phosphate - reduced + 2 Fe-enterobactin → H+ + 2 Fe2+ + Nicotinamide adenine dinucleotide phosphate + 2 Enterochelin | cytoplasm | - | fig|222.462.peg.2610 | -
Iron (Fe+2) transport out via proton antiport (periplasm) | H+ [periplasm] + Fe2+ [cytoplasm] → Fe2+ [periplasm] + H+ [cytoplasm] | several | - | fig|222.462.peg.5421 | -
Ferroxidase | 4 Fe2+ + 4 H+ + O2 → 2 H2O + 4 Iron (Fe3+) | periplasm | 1.16.3.1 | fig|222.462.peg.1731 | -
Iron (III) transport via ABC system (periplasm to cytoplasm) | ATP [cytoplasm] + H2O [cytoplasm] + Iron (Fe3+) [periplasm] → H+ [cytoplasm] + ADP [cytoplasm] + Phosphate [cytoplasm] + Iron (Fe3+) [cytoplasm] | several | 3.6.3.30 | - | -
Iron (II) transport in via proton symport (periplasm) | Fe2+ [periplasm] + H+ [periplasm] → H+ [cytoplasm] + Fe2+ [cytoplasm] | several | - | fig|222.462.peg.4752 or fig|222.462.peg.5790 | -
Iron (+2) transport in via permease (no H+) | Fe2+ [periplasm] → Fe2+ [cytoplasm] | several | - | fig|222.462.peg.2813 | -
Ferrichrome transport via ABC system (periplasm) | ATP [cytoplasm] + Ferrichrome [periplasm] + H2O [cytoplasm] → H+ [cytoplasm] + ADP [cytoplasm] + Phosphate [cytoplasm] + Ferrichrome [cytoplasm] | several | 3.6.3.34 | fig|222.462.peg.3353 and fig|222.462.peg.5688 and fig|222.462.peg.5689 | -
Iron transport from ferric-dicitrate via ABC system (periplasm) | ATP [cytoplasm] + H2O [cytoplasm] + Fe(III)dicitrate [periplasm] → H+ [cytoplasm] + ADP [cytoplasm] + Phosphate [cytoplasm] + Iron (Fe3+) [cytoplasm] + 2 Citrate [cytoplasm] | several | - | fig|222.462.peg.5688 and fig|222.462.peg.3353 | -
FMNH2-dependent monooxygenase (ethanesulfonate) | O2 + Reduced FMN + Ethanesulfonate → H+ + Sulfite + H2O + FMN + Acetaldehyde | cytoplasm | - | fig|222.462.peg.1494 | -
FMNH2-dependent monooxygenase (butanesulfonate) | O2 + Butanesulfonate + Reduced FMN → Butanal + H+ + Sulfite + H2O + FMN | cytoplasm | 1.14.14.5 | fig|222.462.peg.1494 | -
Enterochelin transport (secretion periplasm) | H+ [periplasm] + Enterochelin [periplasm] → H+ [cytoplasm] + Enterochelin [extracellular] | several | - | fig|222.462.peg.1297 | -
Enterobactin Fe(III) binding (spontaneous) | Iron (Fe3+) + Enterochelin → Fe-enterobactin | extracellular | - | none (spontaneous) | -
FMNH2-dependent monooxygenase (sulfoacetate) | O2 + Sulfoacetate + Reduced FMN → H+ + Sulfite + Glyoxylate + H2O + FMN | cytoplasm | - | fig|222.462.peg.1494 | -
Cyanide sulfurtransferase (periplasmic) | Hydrogen cyanide + Thiosulfate → Thiocyanate + H+ + Sulfite | periplasm | 2.8.1.1 | fig|222.462.peg.7503 or fig|222.462.peg.5660 | -
Copper (Cu +1) ABC transporter (periplasm) | ATP [cytoplasm] + H2O [cytoplasm] + Cu+ [cytoplasm] → H+ [cytoplasm] + ADP [cytoplasm] + Phosphate [cytoplasm] + Cu+ [periplasm] | several | 3.6.3.54 | fig|222.462.peg.6199 | -
Mercury (Hg+2) ABC transporter (periplasm) | Mercury charged 2 [cytoplasm] + ATP [cytoplasm] + H2O [cytoplasm] → H+ [cytoplasm] + ADP [cytoplasm] + Phosphate [cytoplasm] + Mercury charged 2 [periplasm] | several | - | fig|222.462.peg.6199 | -
NO transport (diffusion) | Nitric oxide [periplasm] ⇌ Nitric oxide [cytoplasm] | several | - | none (spontaneous) | -
Nitrious oxide transport (diffusion) | Nitrous oxide [periplasm] ⇌ Nitrous oxide [cytoplasm] | several | - | none (spontaneous) | -
Ferrichrome Fe(III)-loading reaction (spontaneous) | Ferrichrome minus Fe(III) + Iron (Fe3+) → Ferrichrome | extracellular | - | none (spontaneous) | -
Aerobactin Fe-loading reaction (spontaneous) | Aerobactin minus Fe3 + Iron (Fe3+) → Aerobactin | extracellular | - | none (spontaneous) | -
Ferroxamine Fe3-loading reaction (spontaneous) | Iron (Fe3+) + Ferroxamine minus Fe(3) → Generic ferrioxamine-Fe-III | extracellular | - | none (spontaneous) | -
Fe(III) hydroxamate Fe-loading reaction (spontaneaous) | Iron (Fe3+) + Fe(III)hydoxamate, unloaded → Fe(III)hydroxamate | extracellular | - | none (spontaneous) | -
FMNH2-dependent monooxygenase (methanesulfonate) | O2 + Reduced FMN + Methanesulfonate → H+ + Formaldehyde + Sulfite + H2O + FMN | cytoplasm | 1.14.14.34, 1.14.14.5 | fig|222.462.peg.1494 | -
Silver transport out via proton antiport | H+ [extracellular] + Silver [cytoplasm] → Silver [extracellular] + H+ [cytoplasm] | several | - | fig|222.462.peg.2217 and fig|222.462.peg.1559 and fig|222.462.peg.348 | -
Coprogen Fe-loading reaction (spontaneaous) | Coprogen unloaded (no Fe(III)) + Iron (Fe3+) → Coprogen | extracellular | - | none (spontaneous) | -
Sodium proton antiporter (H:NA is 2) (periplasm) | 2 H+ [periplasm] + Sodium [cytoplasm] → 2 H+ [cytoplasm] + Sodium [periplasm] | several | - | fig|222.462.peg.2294 | -
Ammonia reversible transport (periplasm) | Ammonium [periplasm] ⇌ Ammonium [cytoplasm] | several | - | fig|222.462.peg.6902 | -
Nitrate transport in via nitrite antiport (periplasm) | Nitrate [periplasm] + Nitrite [cytoplasm] → Nitrite [periplasm] + Nitrate [cytoplasm] | several | - | fig|222.462.peg.5583 or fig|222.462.peg.5584 | -
Phosphate transport via ABC system (uptake, periplasm) | ATP [cytoplasm] + H2O [cytoplasm] + Phosphate [periplasm] → H+ [cytoplasm] + ADP [cytoplasm] + 2 Phosphate [cytoplasm] | several | 3.6.3.27 | fig|222.462.peg.3667 and fig|222.462.peg.3664 and fig|222.462.peg.3665 and fig|222.462.peg.3670 | -
Tungstate transport via ABC system (periplasm) | ATP [cytoplasm] + Tungstate [periplasm] + H2O [cytoplasm] → H+ [cytoplasm] + ADP [cytoplasm] + Phosphate [cytoplasm] + Tungstate [cytoplasm] | several | 3.6.3.55 | fig|222.462.peg.3819 and fig|222.462.peg.3820 and fig|222.462.peg.3820 | -
Molybdate transport via ABC system (periplasm) | ATP [cytoplasm] + Molybdate [periplasm] + H2O [cytoplasm] → H+ [cytoplasm] + ADP [cytoplasm] + Phosphate [cytoplasm] + Molybdate [cytoplasm] | several | 3.6.3.29 | fig|222.462.peg.3819 and fig|222.462.peg.3820 and fig|222.462.peg.3820 | -
Magnesium (Mg+2) ABC transporter (ubtake, periplasm) | ATP [cytoplasm] + Magnesium [periplasm] + H2O [cytoplasm] → H+ [cytoplasm] + Magnesium [cytoplasm] + ADP [cytoplasm] + Phosphate [cytoplasm] | several | 3.6.3.2 | fig|222.462.peg.606 | -
Magnesium (Mg+2) transport in/out via proton antiport (periplasm) | 2 H+ [cytoplasm] + Magnesium [periplasm] ⇌ 2 H+ [periplasm] + Magnesium [cytoplasm] | several | - | - | -
SO2 transport via diffusion (periplasm) | Sulfur dioxide [periplasm] ⇌ Sulfur dioxide [cytoplasm] | several | - | none (spontaneous) | -
Mercury (Hg+2) transport out via proton antiport (periplasm) | H+ [periplasm] + Mercury charged 2 [cytoplasm] → H+ [cytoplasm] + Mercury charged 2 [periplasm] | several | - | fig|222.462.peg.5421 | -
Sodium transport out via proton antiport (cytoplasm to periplasm) | H+ [periplasm] + Sodium [cytoplasm] → H+ [cytoplasm] + Sodium [periplasm] | several | - | fig|222.462.peg.4291 | -
Sulfate transport in via proton symport (periplasm to cytoplasm) | H+ [periplasm] + Sulfate [periplasm] → H+ [cytoplasm] + Sulfate [cytoplasm] | several | - | - | -
Ferric-dicitrate transport via ABC system (periplasm) | ATP [cytoplasm] + H2O [cytoplasm] + Fe(III)hydroxamate [periplasm] → H+ [cytoplasm] + ADP [cytoplasm] + Phosphate [cytoplasm] + Fe(III)hydroxamate [cytoplasm] | several | - | fig|222.462.peg.3353 and fig|222.462.peg.5688 | -
Calcium / sodium antiporter (1:1) | Sodium [periplasm] + Calcium [cytoplasm] ⇌ Calcium [periplasm] + Sodium [cytoplasm] | several | - | - | -
Calcium (Ca+2) transport out via proton antiport (periplasm) | H+ [periplasm] + Calcium [cytoplasm] → Calcium [periplasm] + H+ [cytoplasm] | several | - | fig|222.462.peg.4291 | -
Magnesium (+2) transport in via diffusion | Magnesium [periplasm] → Magnesium [cytoplasm] | several | - | fig|222.462.peg.857 | -
Chloride transport out via proton antiport (2:1) (periplasm) | H+ [cytoplasm] + 2 Chloride [periplasm] → H+ [periplasm] + 2 Chloride [cytoplasm] | several | - | fig|222.462.peg.1955 | -
23dhbsz3 Fe III transport via ABC system periplasm | ATP [cytoplasm] + H2O [cytoplasm] + 2-3-dihydroxybenzoylserine trimer-Fe-III [periplasm] → H+ [cytoplasm] + ADP [cytoplasm] + Phosphate [cytoplasm] + 2-3-dihydroxybenzoylserine trimer-Fe-III [cytoplasm] | several | - | fig|222.462.peg.3353 and fig|222.462.peg.5688 and fig|222.462.peg.5689 and fig|222.462.peg.5692 | -
Fe(III)-(2,3-dihydroxybenzoylserine)3 reductase via NADPH | Nicotinamide adenine dinucleotide phosphate - reduced + 2 2-3-dihydroxybenzoylserine trimer-Fe-III → 3 H+ + 2 Fe2+ + Nicotinamide adenine dinucleotide phosphate + 2 2-3-dihydroxybenzoylserine trimer | cytoplasm | - | fig|222.462.peg.2610 | -
Dicitrate Fe(III) binding (spontaneous) | 2 Citrate + Iron (Fe3+) → Fe(III)dicitrate | extracellular | - | none (spontaneous) | -
Selenatenate transport via ABC system (periplasm) | ATP [cytoplasm] + Selenate [periplasm] + H2O [cytoplasm] → H+ [cytoplasm] + ADP [cytoplasm] + Phosphate [cytoplasm] + Selenate [cytoplasm] | several | - | fig|222.462.peg.5739 or fig|222.462.peg.5740 | -
Phosphate reversible transport via symport (periplasm) | H+ [periplasm] + Phosphate [periplasm] → H+ [cytoplasm] + Phosphate [cytoplasm] | several | - | fig|222.462.peg.3519 | -
Chloride ion transport in via diffusion (periplasm) | Chloride [periplasm] → Chloride [cytoplasm] | several | - | fig|222.462.peg.1955 | -
Phosphate export via facillated diffusion (periplasm) | Phosphate [cytoplasm] → Phosphate [periplasm] | several | - | fig|222.462.peg.7509 | -
Ferric-dicitrate reductase via nadph | 2 Fe(III)dicitrate + Nicotinamide adenine dinucleotide phosphate - reduced → H+ + 2 Fe2+ + Nicotinamide adenine dinucleotide phosphate + 4 Citrate | cytoplasm | - | fig|222.462.peg.2610 | -
Aminoalkylphosphonate N-acetyltransferase | Acetyl-CoA + Aminomethylphosphonate → 2-N-acetamidomethylphosphonate + Coenzyme A | cytoplasm | - | fig|222.462.peg.6324 | -
Potassium transport in via proton symport (periplasm) | H+ [periplasm] + Potassium [periplasm] → H+ [cytoplasm] + Potassium [cytoplasm] | several | - | fig|222.462.peg.2427 or fig|222.462.peg.2426 | -
Potassium transport out via proton antiport (periplasm) | H+ [periplasm] + Potassium [cytoplasm] → H+ [cytoplasm] + Potassium [periplasm] | several | - | fig|222.462.peg.4291 or fig|222.462.peg.456 | -
Potassium ABC transporter (periplasm) | ATP [cytoplasm] + H2O [cytoplasm] + Potassium [periplasm] → H+ [cytoplasm] + ADP [cytoplasm] + Phosphate [cytoplasm] + Potassium [cytoplasm] | several | 3.6.3.10, 3.6.3.12 | fig|222.462.peg.513 and fig|222.462.peg.512 and (fig|222.462.peg.511 or fig|222.462.peg.511) | -
Cadmium (Cd+2) transport out via proton antiport (periplasm) | Cadmium [cytoplasm] + H+ [periplasm] → H+ [cytoplasm] + Cadmium [periplasm] | several | - | fig|222.462.peg.7 | -
Cadmium (+2) transport in via permease (no H+) | Cadmium [periplasm] → Cadmium [cytoplasm] | several | - | fig|222.462.peg.2813 | -
Cadmium (Cd+2) ABC transporter (periplasm) | Cadmium [cytoplasm] + ATP [cytoplasm] + H2O [cytoplasm] → H+ [cytoplasm] + Cadmium [periplasm] + ADP [cytoplasm] + Phosphate [cytoplasm] | several | 3.6.3.46, 3.6.3.3 | fig|222.462.peg.6569 or fig|222.462.peg.6199 | -
Zinc (Zn+2) transport via ABC system (periplasm) | Zinc [periplasm] + ATP [cytoplasm] + H2O [cytoplasm] → H+ [cytoplasm] + ADP [cytoplasm] + Phosphate [cytoplasm] + Zinc [cytoplasm] | several | 3.6.3.5 | fig|222.462.peg.2226 and fig|222.462.peg.2227 and fig|222.462.peg.2225 | -
Zinc (Zn+2) ABC transporter, efflux (periplasm) | Zinc [cytoplasm] + ATP [cytoplasm] + H2O [cytoplasm] → H+ [cytoplasm] + ADP [cytoplasm] + Phosphate [cytoplasm] + Zinc [periplasm] | several | 3.6.3.5 | fig|222.462.peg.6199 | -
Zinc transport in via permease (no H+) | Zinc [periplasm] → Zinc [cytoplasm] | several | - | fig|222.462.peg.2813 | -
Zinc (Zn+2) transport out via proton antiport (periplasm) | H+ [periplasm] + Zinc [cytoplasm] → H+ [cytoplasm] + Zinc [periplasm] | several | - | fig|222.462.peg.7 | -
Nickel transport via ABC system (uptake, periplasm) | ATP [cytoplasm] + Nickel [periplasm] + H2O [cytoplasm] → H+ [cytoplasm] + Nickel [cytoplasm] + ADP [cytoplasm] + Phosphate [cytoplasm] | several | 3.6.3.24 | fig|222.462.peg.606 | -
Nickle (Ni+2) ABC transporter (periplasm) | Nickel [cytoplasm] + ATP [cytoplasm] + H2O [cytoplasm] → H+ [cytoplasm] + ADP [cytoplasm] + Phosphate [cytoplasm] + Nickel [periplasm] | several | 3.6.3.24 | fig|222.462.peg.6199 | -
Nickel (+2) transport in via permease (no H+) | Nickel [periplasm] → Nickel [cytoplasm] | several | - | fig|222.462.peg.4164 | -
Nickle (Ni+2) transport out via proton antiport (periplasm) | Nickel [cytoplasm] + H+ [periplasm] → H+ [cytoplasm] + Nickel [periplasm] | several | - | fig|222.462.peg.5421 or fig|222.462.peg.7 | -
Copper (Cu+2) ABC transporter (periplasm) | ATP [cytoplasm] + Copper [cytoplasm] + H2O [cytoplasm] → Copper [periplasm] + H+ [cytoplasm] + ADP [cytoplasm] + Phosphate [cytoplasm] | several | 3.6.3.4 | fig|222.462.peg.6199 or fig|222.462.peg.6569 or fig|222.462.peg.4067 or fig|222.462.peg.3857 | -
Copper transport in via permease (no H+) | Copper [periplasm] → Copper [cytoplasm] | several | - | fig|222.462.peg.2813 | -
Cobalt (Co+2) ABC transporter (periplasm) | ATP [cytoplasm] + Co2+ [cytoplasm] + H2O [cytoplasm] → H+ [cytoplasm] + ADP [cytoplasm] + Phosphate [cytoplasm] + Co2+ [periplasm] | several | - | fig|222.462.peg.6199 | -
Cobalt transport in via permease (no H+) | Co2+ [periplasm] → Co2+ [cytoplasm] | several | - | fig|222.462.peg.4164 | -
Cobalt (Co+2) transport out via proton antiport (periplasm) | H+ [periplasm] + Co2+ [cytoplasm] → H+ [cytoplasm] + Co2+ [periplasm] | several | - | fig|222.462.peg.7 | -
Manganese transport in via permease (no H+) | Manganese [periplasm] → Manganese [cytoplasm] | several | - | fig|222.462.peg.2813 | -
Manganese (Mn+2) transport out via proton antiport (periplasm) | Manganese [cytoplasm] + H+ [periplasm] → H+ [cytoplasm] + Manganese [periplasm] | several | - | fig|222.462.peg.7 | -

Genes: fig|222.462.peg.2427, fig|222.462.peg.2426, fig|222.462.peg.1494, fig|222.462.peg.3353, fig|222.462.peg.5688, fig|222.462.peg.5689, fig|222.462.peg.5692, fig|222.462.peg.1297, fig|222.462.peg.7503, fig|222.462.peg.5660, fig|222.462.peg.6199, fig|222.462.peg.1731, fig|222.462.peg.2217, fig|222.462.peg.1559, fig|222.462.peg.348, fig|222.462.peg.7, fig|222.462.peg.2226, fig|222.462.peg.2227, fig|222.462.peg.2225, fig|222.462.peg.4752, fig|222.462.peg.5790, fig|222.462.peg.513, fig|222.462.peg.512, fig|222.462.peg.511, fig|222.462.peg.2294, fig|222.462.peg.6902, fig|222.462.peg.5583, fig|222.462.peg.5584, fig|222.462.peg.3667, fig|222.462.peg.3664, fig|222.462.peg.3665, fig|222.462.peg.3670, fig|222.462.peg.3819, fig|222.462.peg.3820, fig|222.462.peg.606, fig|222.462.peg.6569, fig|222.462.peg.4067, fig|222.462.peg.3857, fig|222.462.peg.4291, fig|222.462.peg.456, fig|222.462.peg.5421, fig|222.462.peg.2813, fig|222.462.peg.4164, fig|222.462.peg.857, fig|222.462.peg.1955, fig|222.462.peg.2610, fig|222.462.peg.5739, fig|222.462.peg.5740, fig|222.462.peg.3519, fig|222.462.peg.7509, fig|222.462.peg.6324

Subsystem: Inorganic Ion Transport and Metabolism